# Purine metabolism - Rhodococcus sp. B7740
KEGG pathway rhb00230
Organism: Rhodococcus sp. B7740 (Prokaryotes > Bacteria > Actinomycetota > Rhodococcus)
Genes are placed on KEGG's reference pathway by orthology. The organism may not use every step.
Class: Metabolism > Nucleotide metabolism

De novo purine biosynthesis, PRPP + glutamine => IMP (module M00048, complete in this genome):
1. 5-Phospho-alpha-D-ribose 1-diphosphate + L-Glutamine => 5-Phosphoribosylamine. 5-Phosphoribosylamine + Diphosphate + L-Glutamate <=> L-Glutamine + 5-Phospho-alpha-D-ribose 1-diphosphate + H2O (R01072, EC 2.4.2.14). Catalysed by amidophosphoribosyltransferase: NY08_2634.
2. 5-Phosphoribosylamine => 5'-Phosphoribosylglycinamide. ATP + 5-Phosphoribosylamine + Glycine <=> ADP + Orthophosphate + 5'-Phosphoribosylglycinamide (R04144, EC 6.3.4.13). Catalysed by phosphoribosylamine---glycine ligase: NY08_2695.
3. 5'-Phosphoribosylglycinamide => 5'-Phosphoribosyl-N-formylglycinamide. 10-Formyltetrahydrofolate + 5'-Phosphoribosylglycinamide <=> Tetrahydrofolate + 5'-Phosphoribosyl-N-formylglycinamide (R04325, EC 2.1.2.2). Catalysed by phosphoribosylglycinamide formyltransferase 1: NY08_2412. Alternatively: Formate + ATP + 5'-Phosphoribosylglycinamide <=> ADP + Orthophosphate + 5'-Phosphoribosyl-N-formylglycinamide (R06974, EC 6.3.1.21). Catalysed by phosphoribosylglycinamide formyltransferase 2: NY08_4509.
4. 5'-Phosphoribosyl-N-formylglycinamide => 2-(Formamido)-N1-(5'-phosphoribosyl)acetamidine. ATP + 5'-Phosphoribosyl-N-formylglycinamide + L-Glutamine + H2O <=> ADP + Orthophosphate + 2-(Formamido)-N1-(5'-phosphoribosyl)acetamidine + L-Glutamate (R04463, EC 6.3.5.3). Catalysed by phosphoribosylformylglycinamidine synthase subunit PurS: NY08_2655; phosphoribosylformylglycinamidine synthase subunit PurQ / glutaminase: NY08_2654; phosphoribosylformylglycinamidine synthase subunit PurL: NY08_2638.
5. 2-(Formamido)-N1-(5'-phosphoribosyl)acetamidine => Aminoimidazole ribotide. ATP + 2-(Formamido)-N1-(5'-phosphoribosyl)acetamidine <=> ADP + Orthophosphate + Aminoimidazole ribotide (R04208, EC 6.3.3.1). Catalysed by phosphoribosylformylglycinamidine cyclo-ligase: NY08_2629.
6. Aminoimidazole ribotide => 5-Carboxyamino-1-(5-phospho-D-ribosyl)imidazole. ATP + Aminoimidazole ribotide + HCO3- <=> ADP + Orthophosphate + 5-Carboxyamino-1-(5-phospho-D-ribosyl)imidazole (R07404, EC 6.3.4.18). Catalysed by 5-(carboxyamino)imidazole ribonucleotide synthase: NY08_1694.
7. 5-Carboxyamino-1-(5-phospho-D-ribosyl)imidazole <=> 1-(5-Phospho-D-ribosyl)-5-amino-4-imidazolecarboxylate (R07405, EC 5.4.99.18). Catalysed by 5-(carboxyamino)imidazole ribonucleotide mutase: NY08_1693.
8. 1-(5-Phospho-D-ribosyl)-5-amino-4-imidazolecarboxylate <=> 1-(5'-Phosphoribosyl)-5-amino-4-(N-succinocarboxamide)-imidazole. ATP + 1-(5-Phospho-D-ribosyl)-5-amino-4-imidazolecarboxylate + L-Aspartate <=> ADP + Orthophosphate + 1-(5'-Phosphoribosyl)-5-amino-4-(N-succinocarboxamide)-imidazole (R04591, EC 6.3.2.6). Catalysed by phosphoribosylaminoimidazole-succinocarboxamide synthase: NY08_2665.
9. 1-(5'-Phosphoribosyl)-5-amino-4-(N-succinocarboxamide)-imidazole <=> 1-(5'-Phosphoribosyl)-5-amino-4-imidazolecarboxamide. 1-(5'-Phosphoribosyl)-5-amino-4-(N-succinocarboxamide)-imidazole <=> Fumarate + 1-(5'-Phosphoribosyl)-5-amino-4-imidazolecarboxamide (R04559, EC 4.3.2.2). Catalysed by adenylosuccinate lyase: NY08_2689.
10. 1-(5'-Phosphoribosyl)-5-amino-4-imidazolecarboxamide => 1-(5'-Phosphoribosyl)-5-formamido-4-imidazolecarboxamide. 10-Formyltetrahydrofolate + 1-(5'-Phosphoribosyl)-5-amino-4-imidazolecarboxamide <=> Tetrahydrofolate + 1-(5'-Phosphoribosyl)-5-formamido-4-imidazolecarboxamide (R04560, EC 2.1.2.3). Catalysed by phosphoribosylaminoimidazolecarboxamide formyltransferase / IMP cyclohydrolase: NY08_2411.
11. 1-(5'-Phosphoribosyl)-5-formamido-4-imidazolecarboxamide <=> IMP. IMP + H2O <=> 1-(5'-Phosphoribosyl)-5-formamido-4-imidazolecarboxamide (R01127, EC 3.5.4.10). Catalysed by phosphoribosylaminoimidazolecarboxamide formyltransferase / IMP cyclohydrolase: NY08_2411.

Purine degradation, xanthine => urea (module M00546, complete in this genome):
1. Xanthine => Urate. Xanthine + NAD+ + H2O <=> Urate + NADH + H+ (R02103, EC 1.17.1.4). Catalysed by xanthine dehydrogenase YagR molybdenum-binding subunit: NY08_5118; xanthine dehydrogenase YagS FAD-binding subunit: NY08_5117; xanthine dehydrogenase YagT iron-sulfur-binding subunit: NY08_5116.
2. Urate => 5-Hydroxyisourate. Urate + Oxygen + H2O <=> 5-Hydroxyisourate + Hydrogen peroxide (R02106, EC 1.7.3.3). Catalysed by urate oxidase: NY08_1727, NY08_3502.
3. 5-Hydroxyisourate => 5-Hydroxy-2-oxo-4-ureido-2,5-dihydro-1H-imidazole-5-carboxylate. 5-Hydroxyisourate + H2O <=> 5-Hydroxy-2-oxo-4-ureido-2,5-dihydro-1H-imidazole-5-carboxylate (R06601, EC 3.5.2.17). Catalysed by 5-hydroxyisourate hydrolase: NY08_1726, NY08_3501.
4. 5-Hydroxy-2-oxo-4-ureido-2,5-dihydro-1H-imidazole-5-carboxylate => (S)-Allantoin. 5-Hydroxy-2-oxo-4-ureido-2,5-dihydro-1H-imidazole-5-carboxylate <=> (S)-Allantoin + CO2 (R06604, EC 4.1.1.97). Catalysed by 2-oxo-4-hydroxy-4-carboxy-5-ureidoimidazoline decarboxylase: NY08_1725, NY08_3500, NY08_4391.
5. (S)-Allantoin <=> Allantoate. (S)-Allantoin + H2O <=> Allantoate (R02425, EC 3.5.2.5). Catalysed by allantoinase: NY08_5183, NY08_3491; allantoinase: NY08_1421.
6. Allantoate <=> Urea. Allantoate + H2O <=> (S)-Ureidoglycolate + Urea (R02422, EC 3.5.3.4). Catalysed by allantoicase: NY08_3492, NY08_4387.

Adenine ribonucleotide degradation, AMP => Urate (module M00958, complete in this genome):
1. AMP => IMP. Reaction R00181. No gene is listed for this step.
2. IMP => Inosine. IMP + H2O <=> Inosine + Orthophosphate (R01126, EC 3.1.3.5). Catalysed by 5'-nucleotidase: NY08_4521; 5'/3'-nucleotidase: NY08_4335.
3. From the substrate of step 1: AMP => Adenosine. AMP + H2O <=> Adenosine + Orthophosphate (R00183, EC 3.1.3.5). Catalysed by 5'-nucleotidase: NY08_4521; 5'/3'-nucleotidase: NY08_4335.
4. Adenosine => Inosine. Adenosine + H2O <=> Inosine + Ammonia (R01560, EC 3.5.4.4). Catalysed by adenosine deaminase: NY08_1764; purine-nucleoside/S-methyl-5'-thioadenosine phosphorylase / adenosine deaminase: NY08_708.
5. Inosine <=> Hypoxanthine. Inosine + Orthophosphate <=> Hypoxanthine + alpha-D-Ribose 1-phosphate (R01863, EC 2.4.2.1). Catalysed by purine-nucleoside phosphorylase: NY08_1755; purine-nucleoside/S-methyl-5'-thioadenosine phosphorylase / adenosine deaminase: NY08_708.
6. Hypoxanthine => Xanthine. Hypoxanthine + NAD+ + H2O <=> Xanthine + NADH + H+ (R01768, EC 1.17.1.4). Catalysed by xanthine dehydrogenase YagR molybdenum-binding subunit: NY08_5118; xanthine dehydrogenase YagS FAD-binding subunit: NY08_5117; xanthine dehydrogenase YagT iron-sulfur-binding subunit: NY08_5116.
7. Xanthine => Urate. Reaction R02103 (NY08_5118, NY08_5117, NY08_5116), as in step 1 of module M00546.

Guanine ribonucleotide biosynthesis, IMP => GDP,GTP (module M00050, complete in this genome):
1. IMP => Xanthosine 5'-phosphate. IMP + NAD+ + H2O <=> Xanthosine 5'-phosphate + NADH + H+ (R01130, EC 1.1.1.205). Catalysed by IMP dehydrogenase: NY08_1832, NY08_1833.
2. Xanthosine 5'-phosphate => GMP. ATP + Xanthosine 5'-phosphate + Ammonia <=> AMP + Diphosphate + GMP (R01230, EC 6.3.5.2). Catalysed by GMP synthase (glutamine-hydrolysing): NY08_1830. Alternatively: ATP + Xanthosine 5'-phosphate + L-Glutamine + H2O <=> AMP + Diphosphate + GMP + L-Glutamate (R01231, EC 6.3.5.2). Catalysed by GMP synthase (glutamine-hydrolysing): NY08_1830.
3. GMP <=> GDP. ATP + GMP <=> ADP + GDP (R00332, EC 2.7.4.8). Catalysed by guanylate kinase: NY08_1128.
4. GDP <=> GTP. ATP + GDP <=> ADP + GTP (R00330, EC 2.7.4.6). Catalysed by nucleoside-diphosphate kinase: NY08_407.

Adenine ribonucleotide biosynthesis, IMP => ADP,ATP (module M00049, complete in this genome):
1. IMP => N6-(1,2-Dicarboxyethyl)-AMP. GTP + IMP + L-Aspartate <=> GDP + Orthophosphate + N6-(1,2-Dicarboxyethyl)-AMP (R01135, EC 6.3.4.4). Catalysed by adenylosuccinate synthase: NY08_4504.
2. N6-(1,2-Dicarboxyethyl)-AMP => AMP. N6-(1,2-Dicarboxyethyl)-AMP <=> Fumarate + AMP (R01083, EC 4.3.2.2). Catalysed by adenylosuccinate lyase: NY08_2689.
3. AMP <=> ADP. ATP + AMP <=> 2 ADP (R00127, EC 2.7.4.3). Catalysed by adenylate kinase: NY08_1884.
4. ADP <=> ATP. ATP + NDP <=> ADP + Nucleoside triphosphate (R00331, EC 2.7.4.6). Catalysed by nucleoside-diphosphate kinase: NY08_407.

Deoxyribonucleotide biosynthesis, ADP/GDP/CDP/UDP => dATP/dGTP/dCTP/dUTP (module M00053, complete in this genome):
1. ADP => dADP. dADP + Thioredoxin disulfide + H2O <=> Thioredoxin + ADP (R02017, EC 1.17.4.1). Catalysed by ribonucleoside-diphosphate reductase alpha chain: NY08_1557; ribonucleoside-diphosphate reductase beta chain: NY08_1555.
2. dADP <=> dATP. ATP + dADP <=> ADP + dATP (R01137, EC 2.7.4.6). Catalysed by nucleoside-diphosphate kinase: NY08_407.
3. New starting compound: GDP => dGDP. dGDP + Thioredoxin disulfide + H2O <=> GDP + Thioredoxin (R02019, EC 1.17.4.1). Catalysed by ribonucleoside-diphosphate reductase alpha chain: NY08_1557; ribonucleoside-diphosphate reductase beta chain: NY08_1555.
4. dGDP <=> dGTP. ATP + dGDP <=> ADP + dGTP (R01857, EC 2.7.4.6). Catalysed by nucleoside-diphosphate kinase: NY08_407.
5. New starting compound: CDP => dCDP. dCDP + Thioredoxin disulfide + H2O <=> Thioredoxin + CDP (R02024, EC 1.17.4.1). Catalysed by ribonucleoside-diphosphate reductase alpha chain: NY08_1557; ribonucleoside-diphosphate reductase beta chain: NY08_1555.
6. dCDP => dCTP. ATP + dCDP <=> ADP + dCTP (R02326, EC 2.7.4.6). Catalysed by nucleoside-diphosphate kinase: NY08_407.
7. New starting compound: UDP => dUDP. dUDP + Thioredoxin disulfide + H2O <=> Thioredoxin + UDP (R02018, EC 1.17.4.1). Catalysed by ribonucleoside-diphosphate reductase alpha chain: NY08_1557; ribonucleoside-diphosphate reductase beta chain: NY08_1555.
8. dUDP => dUTP. ATP + dUDP <=> ADP + dUTP (R02331, EC 2.7.4.6). Catalysed by nucleoside-diphosphate kinase: NY08_407.

Guanine ribonucleotide degradation, GMP => Urate (module M00959, complete in this genome):
1. GMP => Guanosine. GMP + H2O <=> Guanosine + Orthophosphate (R01227, EC 3.1.3.5). Catalysed by 5'-nucleotidase: NY08_4521; 5'/3'-nucleotidase: NY08_4335.
2. Guanosine <=> Guanine. Guanosine + Orthophosphate <=> Guanine + alpha-D-Ribose 1-phosphate (R02147, EC 2.4.2.1). Catalysed by purine-nucleoside phosphorylase: NY08_1755; purine-nucleoside/S-methyl-5'-thioadenosine phosphorylase / adenosine deaminase: NY08_708.
3. Guanine => Xanthine. Guanine + H2O <=> Xanthine + Ammonia (R01676, EC 3.5.4.3). Catalysed by guanine deaminase: NY08_4922.
4. Xanthine => Urate. Reaction R02103 (NY08_5118, NY08_5117, NY08_5116), as in step 1 of module M00546.

Further reactions:
D-Ribose 5-phosphate => 5-Phospho-alpha-D-ribose 1-diphosphate. ATP + D-Ribose 5-phosphate <=> AMP + 5-Phospho-alpha-D-ribose 1-diphosphate (R01049, EC 2.7.6.1). Catalysed by ribose-phosphate pyrophosphokinase: NY08_2322.
1-(5'-Phosphoribosyl)-5-amino-4-imidazolecarboxamide <=> 5-Amino-4-imidazolecarboxyamide. 1-(5'-Phosphoribosyl)-5-amino-4-imidazolecarboxamide + Diphosphate <=> 5-Amino-4-imidazolecarboxyamide + 5-Phospho-alpha-D-ribose 1-diphosphate (R04378, EC 2.4.2.7). Catalysed by adenine phosphoribosyltransferase: NY08_1167.
Adenine => Hypoxanthine. Adenine + H2O <=> Hypoxanthine + Ammonia (R01244, EC 3.5.4.2). Catalysed by adenine deaminase: NY08_5106.
Hypoxanthine => IMP. IMP + Diphosphate <=> Hypoxanthine + 5-Phospho-alpha-D-ribose 1-diphosphate (R01132, EC 2.4.2.8). Catalysed by hypoxanthine phosphoribosyltransferase: NY08_4401.
Adenine <=> Deoxyadenosine. Deoxyadenosine + Orthophosphate <=> Adenine + 2-Deoxy-D-ribose 1-phosphate (R02557, EC 2.4.2.1). Catalysed by purine-nucleoside phosphorylase: NY08_1755.
dAMP <=> dADP. ATP + dAMP <=> ADP + dADP (R01547, EC 2.7.4.3). Catalysed by adenylate kinase: NY08_1884.
dAMP <=> Deoxyadenosine. dAMP + H2O <=> Deoxyadenosine + Orthophosphate (R02088, EC 3.1.3.5). Catalysed by 5'-nucleotidase: NY08_4521; 5'/3'-nucleotidase: NY08_4335.
Deoxyadenosine => Deoxyinosine. Deoxyadenosine + H2O <=> Deoxyinosine + Ammonia (R02556, EC 3.5.4.4). Catalysed by adenosine deaminase: NY08_1764.
Deoxyinosine <=> Hypoxanthine. Deoxyinosine + Orthophosphate <=> Hypoxanthine + 2-Deoxy-D-ribose 1-phosphate (R02748, EC 2.4.2.1). Catalysed by purine-nucleoside phosphorylase: NY08_1755.
AMP <=> Adenine. AMP + Diphosphate <=> Adenine + 5-Phospho-alpha-D-ribose 1-diphosphate (R00190, EC 2.4.2.7). Catalysed by adenine phosphoribosyltransferase: NY08_1167.
Inosine => Hypoxanthine. Inosine + H2O <=> Hypoxanthine + D-Ribose (R01770, EC 3.2.2.1). Catalysed by purine nucleosidase: NY08_1054.
Adenosine <=> AMP. ATP + Adenosine <=> ADP + AMP (R00185, EC 2.7.1.20). Catalysed by adenosine kinase: NY08_647.
Adenosine => Adenine. Adenosine + H2O <=> Adenine + D-Ribose (R01245, EC 3.2.2.1). Catalysed by purine nucleosidase: NY08_1054.
Adenosine <=> Adenine. Adenosine + Orthophosphate <=> Adenine + alpha-D-Ribose 1-phosphate (R01561, EC 2.4.2.1). Catalysed by purine-nucleoside phosphorylase: NY08_1755; purine-nucleoside/S-methyl-5'-thioadenosine phosphorylase / adenosine deaminase: NY08_708.
Xanthine => Xanthosine 5'-phosphate. Xanthosine 5'-phosphate + Diphosphate <=> Xanthine + 5-Phospho-alpha-D-ribose 1-diphosphate (R02142, EC 2.4.2.8). Catalysed by hypoxanthine phosphoribosyltransferase: NY08_4401.
Xanthosine 5'-phosphate => Xanthosine. Xanthosine 5'-phosphate + H2O <=> Xanthosine + Orthophosphate (R02719, EC 3.1.3.5). Catalysed by 5'-nucleotidase: NY08_4521; 5'/3'-nucleotidase: NY08_4335.
Xanthosine => Xanthine. Xanthosine + H2O <=> Xanthine + D-Ribose (R02143, EC 3.2.2.1). Catalysed by purine nucleosidase: NY08_1054.
Xanthosine <=> Xanthine. Xanthosine + Orthophosphate <=> Xanthine + alpha-D-Ribose 1-phosphate (R02297, EC 2.4.2.1). Catalysed by purine-nucleoside phosphorylase: NY08_1755.
(S)-Allantoin <=> (R)(-)-Allantoin (R03925, EC 5.1.99.3). Catalysed by allantoin racemase: NY08_1948.
Urea => HCO3- + Ammonia. Urea + 2 H2O <=> HCO3- + 2 Ammonia (R13420, EC 3.5.1.5). Catalysed by urease subunit alpha: NY08_947; urease subunit gamma/beta: NY08_946.
ADP => P1,P4-Bis(5'-adenosyl)tetraphosphate. ADP + ATP <=> Orthophosphate + P1,P4-Bis(5'-adenosyl)tetraphosphate (R00126, EC 2.7.7.53). Catalysed by ATP adenylyltransferase: NY08_1184.
ATP => AMP. ATP + H2O <=> AMP + Diphosphate (R00087, EC 3.6.1.9). Catalysed by nucleoside triphosphate diphosphatase: NY08_2315.
ATP => 3',5'-Cyclic AMP. ATP <=> 3',5'-Cyclic AMP + Diphosphate (R00089, EC 4.6.1.1). Catalysed by adenylate cyclase: NY08_3222, NY08_3384, NY08_2746, NY08_4564, NY08_5217.
3',5'-Cyclic AMP => AMP. 3',5'-Cyclic AMP + H2O <=> AMP (R00191, EC 3.1.4.53). Catalysed by 3',5'-cyclic-AMP phosphodiesterase: NY08_5126.
GMP => IMP. IMP + Ammonia + NADP+ <=> GMP + NADPH + H+ (R01134, EC 1.7.1.7). Catalysed by GMP reductase: NY08_930.
Guanosine => Guanine. Guanosine + H2O <=> Guanine + D-Ribose (R01677, EC 3.2.2.1). Catalysed by purine nucleosidase: NY08_1054.
Guanine => GMP. GMP + Diphosphate <=> Guanine + 5-Phospho-alpha-D-ribose 1-diphosphate (R01229, EC 2.4.2.8). Catalysed by hypoxanthine phosphoribosyltransferase: NY08_4401.
dGTP => dGMP. dGTP + H2O <=> dGMP + Diphosphate (R01855, EC 3.6.1.-). Catalysed by XTP/dITP diphosphohydrolase: NY08_293.
dGMP <=> Deoxyguanosine. dGMP + H2O <=> Deoxyguanosine + Orthophosphate (R01968, EC 3.1.3.5). Catalysed by 5'-nucleotidase: NY08_4521; 5'/3'-nucleotidase: NY08_4335.
dGMP <=> dGDP. ATP + dGMP <=> ADP + dGDP (R02090, EC 2.7.4.8). Catalysed by guanylate kinase: NY08_1128.
N6-Succino-2-amino-2'-deoxyadenylate => dZMP. N6-Succino-2-amino-2'-deoxyadenylate <=> dZMP + Fumarate (R12851, EC 4.3.2.2). Catalysed by adenylosuccinate lyase: NY08_2689.
dZMP => dZDP. dZMP + ATP <=> dZDP + ADP (R12852, EC 2.7.4.8). Catalysed by guanylate kinase: NY08_1128.
dZDP => dZTP. dZDP + ATP <=> dZTP + ADP (R12853, EC 2.7.4.6). Catalysed by nucleoside-diphosphate kinase: NY08_407.
Deoxyguanosine <=> Guanine. Deoxyguanosine + Orthophosphate <=> Guanine + 2-Deoxy-D-ribose 1-phosphate (R01969, EC 2.4.2.1). Catalysed by purine-nucleoside phosphorylase: NY08_1755.
dGTP => Deoxyguanosine. dGTP + H2O <=> Deoxyguanosine + Triphosphate (R01856, EC 3.1.5.1). Catalysed by dGTPase: NY08_489.
GTP => GMP. GTP + H2O <=> GMP + Diphosphate (R00426, EC 3.6.1.9). Catalysed by nucleoside triphosphate diphosphatase: NY08_2315.
GTP => Guanosine 3'-diphosphate 5'-triphosphate. ATP + GTP <=> AMP + Guanosine 3'-diphosphate 5'-triphosphate (R00429, EC 2.7.6.5). Catalysed by GTP diphosphokinase / guanosine-3',5'-bis(diphosphate) 3'-diphosphatase: NY08_1166; GTP pyrophosphokinase: NY08_3455, NY08_163.
Guanosine 3'-diphosphate 5'-triphosphate <=> Guanosine 3',5'-bis(diphosphate). Guanosine 3'-diphosphate 5'-triphosphate + H2O <=> Guanosine 3',5'-bis(diphosphate) + Orthophosphate (R03409, EC 3.6.1.11, 3.6.1.40). Catalysed by exopolyphosphatase / guanosine-5'-triphosphate,3'-diphosphate pyrophosphatase: NY08_2306.
Guanosine 3',5'-bis(diphosphate) <=> GDP. Guanosine 3',5'-bis(diphosphate) + H2O <=> GDP + Diphosphate (R00336, EC 3.1.7.2). Catalysed by GTP diphosphokinase / guanosine-3',5'-bis(diphosphate) 3'-diphosphatase: NY08_1166.
GTP => 3',5'-Cyclic GMP. GTP <=> 3',5'-Cyclic GMP + Diphosphate (R00434, EC 4.6.1.1). Catalysed by adenylate cyclase: NY08_3222, NY08_3384, NY08_2746, NY08_4564, NY08_5217.
IDP <=> ITP. ATP + IDP <=> ADP + ITP (R00722, EC 2.7.4.6). Catalysed by nucleoside-diphosphate kinase: NY08_407.
ITP => IMP. ITP + H2O <=> IMP + Diphosphate (R00720, EC 3.6.1.66). Catalysed by XTP/dITP diphosphohydrolase: NY08_293; nucleoside triphosphate diphosphatase: NY08_2315.
alpha-D-Ribose 1-phosphate <=> D-Ribose 5-phosphate (R01057, EC 5.4.2.2). Catalysed by phosphoglucomutase: NY08_1576.
XTP => Xanthosine 5'-phosphate. XTP + H2O <=> Xanthosine 5'-phosphate + Diphosphate (R02720, EC 3.6.1.66). Catalysed by XTP/dITP diphosphohydrolase: NY08_293.
dIDP <=> dITP. ATP + dIDP <=> ADP + dITP (R03530, EC 2.7.4.6). Catalysed by nucleoside-diphosphate kinase: NY08_407.
dITP => 2'-Deoxyinosine 5'-phosphate. dITP + H2O <=> 2'-Deoxyinosine 5'-phosphate + Diphosphate (R03531, EC 3.6.1.66). Catalysed by XTP/dITP diphosphohydrolase: NY08_293.
3'-AMP => Adenosine. 3'-AMP + H2O <=> Adenosine + Orthophosphate (R01562, EC 3.1.3.6). Catalysed by 5'/3'-nucleotidase: NY08_4335.
Guanosine 3'-phosphate => Guanosine. Guanosine 3'-phosphate + H2O <=> Guanosine + Orthophosphate (R02148, EC 3.1.3.6). Catalysed by 5'/3'-nucleotidase: NY08_4335.
Sulfate => Adenylyl sulfate. ATP + Sulfate <=> Diphosphate + Adenylyl sulfate (R00529, EC 2.7.7.4). Catalysed by sulfate adenylyltransferase subunit 1: NY08_460; sulfate adenylyltransferase subunit 2: NY08_461.
Adenylyl sulfate => P1,P4-Bis(5'-adenosyl)tetraphosphate. Adenylyl sulfate + ATP <=> Sulfate + P1,P4-Bis(5'-adenosyl)tetraphosphate (R01618, EC 2.7.7.53). Catalysed by ATP adenylyltransferase: NY08_1184.

Modules complete in this genome:
De novo purine biosynthesis, PRPP + glutamine => IMP (M00048)
Adenine ribonucleotide biosynthesis, IMP => ADP,ATP (M00049)
Guanine ribonucleotide biosynthesis, IMP => GDP,GTP (M00050)
Deoxyribonucleotide biosynthesis, ADP/GDP/CDP/UDP => dATP/dGTP/dCTP/dUTP (M00053)
PRPP biosynthesis, ribose-5P => PRPP (M00005)
Purine degradation, xanthine => urea (M00546)
Guanine ribonucleotide degradation, GMP => Urate (M00959)
Adenine ribonucleotide degradation, AMP => Urate (M00958)
